Pathway: Teichoic acid biosynthesis - Corynebacterium pseudotuberculosis 267
KEGG pathway cor00552
Organism: Corynebacterium pseudotuberculosis 267 (Prokaryotes > Bacteria > Actinomycetota > Corynebacterium)
Derived from the reference map by orthology, which does not show that the pathway is active here.
Class: Metabolism > Glycan biosynthesis and metabolism

## Reactions
di-trans,poly-cis-Undecaprenyl diphosphate => di-trans,poly-cis-Undecaprenyl phosphate. di-trans,poly-cis-Undecaprenyl diphosphate + H2O <=> di-trans,poly-cis-Undecaprenyl phosphate + Orthophosphate (R05627, EC 3.6.1.27). Catalysed by undecaprenyl-diphosphatase: uppP (Cp267_1101).
UDP-N-acetyl-D-glucosamine + di-trans,poly-cis-Undecaprenyl phosphate => N-Acetyl-alpha-D-glucosaminyl-diphospho-ditrans,octacis-undecaprenol. UDP-N-acetyl-D-glucosamine + di-trans,poly-cis-Undecaprenyl phosphate <=> N-Acetyl-alpha-D-glucosaminyl-diphospho-ditrans,octacis-undecaprenol + UMP (R12859, EC 2.7.8.33). Catalysed by UDP-GlcNAc:undecaprenyl-phosphate/decaprenyl-phosphate GlcNAc-1-phosphate transferase: rfe (Cp267_0875).
